One subsystem of Path2Models BMID000000141949, a genome-scale metabolic model of Methanocaldococcus infernus (strain DSM 11812 / JCM 15783 / ME): 19 reactions and 18 genes.
The model assigns no subsystems; reactions are grouped by the KEGG pathway of their KEGG reaction, so a group may be only a fragment of its pathway. Arrows are two-way because the pipeline did not curate directions.

reaction | equation | compartment | EC | gene rule | PMID
UDP-glucose:NAD+ 6-oxidoreductase | H2O + UDP-D-glucose(2-) + 2 NAD(+) <-> 3 H(+) + 2 NADH(2-) + UDP-alpha-D-glucuronate(3-) | intracellular | 1.1.1.22 | METIN_RS07365 [Metin_1456] or MetaCyc_GHL3_1499_MONOMER | -
UDP-N-acetyl-D-mannosamine:NAD+ 1-oxidoreductase | H2O + 2 NAD(+) + UDP-N-acetyl-alpha-D-mannosamine <-> 3 H(+) + 2 NADH(2-) + UDP-N-acetyl-alpha-D-mannosaminouronate | intracellular | 1.1.1.336 | METIN_RS02935 [Metin_0591] | -
UDP-glucuronate 4-epimerase | UDP-alpha-D-galacturonate <-> UDP-alpha-D-glucuronate(3-) | intracellular | 5.1.3.6 | METIN_RS07370 [Metin_1457] | -
D-mannose 6-phosphate 1,6-phosphomutase | alpha-D-mannose 1-phosphate(2-) <-> D-mannopyranose 6-phosphate(2-) | intracellular | 5.4.2.8 | METIN_RS00075 [Metin_0015] or MetaCyc_GHL3_15_MONOMER | -
D-mannose-6-phosphate aldose-ketose-isomerase | beta-D-fructofuranose 6-phosphate(2-) <-> D-mannopyranose 6-phosphate(2-) | intracellular | 5.3.1.8 | - | -
UDP-glucose 4-epimerase | UDP-D-glucose(2-) <-> UDP-alpha-D-galactose | intracellular | 5.1.3.2 | METIN_RS00630 [Metin_0128] | -
UDP-N-acetyl-D-glucosamine 2-epimerase | H2O + UDP-N-acetyl-alpha-D-glucosamine(2-) <-> H(+) + UDP + N-acetyl-alpha-D-mannosamine | intracellular | 3.2.1.-, 3.2.1.183, 5.1.3.14 | wecB [Metin_1206] | -
UDP-N-acetyl-D-glucosamine 2-epimerase | UDP-N-acetyl-alpha-D-glucosamine(2-) <-> UDP-N-acetyl-alpha-D-mannosamine | intracellular | 5.1.3.14 | wecB [Metin_1206] or MetaCyc_GHL3_1227_MONOMER | -
GTP:alpha-D-mannose-1-phosphate guanylyltransferase | H(+) + GTP + alpha-D-mannose 1-phosphate(2-) <-> diphosphate(3-) + GDP-alpha-D-mannose | intracellular | 2.7.7.13 | MetaCyc_GHL3_1012_MONOMER | -
UTP:alpha-D-glucose-1-phosphate uridylyltransferase | H(+) + diphosphate(3-) + UDP-D-glucose(2-) <-> H(+) + UTP (3-) + alpha-D-glucose 1-phosphate(2-) | intracellular | 2.7.7.9 | galU [Metin_0902] or MetaCyc_GHL3_918_MONOMER | -
alpha-D-Glucose 1-phosphate 1,6-phosphomutase | alpha-D-glucose 6-phosphate(2-) <-> alpha-D-glucose 1-phosphate(2-) | intracellular | 5.4.2.10, 5.4.2.2, 5.4.2.5, 5.4.2.6, 5.4.2.8 | MetaCyc_GHL3_15_MONOMER | -
UTP:N-acetyl-alpha-D-glucosamine-1-phosphate uridylyltransferase | H(+) + diphosphate(3-) + UDP-N-acetyl-alpha-D-glucosamine(2-) <-> H(+) + UTP (3-) + N-acetyl-alpha-D-glucosamine 1-phosphate(2-) | intracellular | 2.7.7.23 | glmU [Metin_0997] | -
Acetyl-CoA:D-glucosamine-1-phosphate N-acetyltransferase | H(+) + CoA + N-acetyl-alpha-D-glucosamine 1-phosphate(2-) <-> acetyl-CoA(4-) + alpha-D-glucosamine 1-phosphate(1-) | intracellular | 2.3.1.157 | glmU [Metin_0997] | -
D-Glucosamine 1-phosphate 1,6-phosphomutase | alpha-D-glucosamine 1-phosphate(1-) <-> 2-ammonio-2-deoxy-D-glucopyranose 6-phosphate(1-) | intracellular | 5.4.2.10, 5.4.2.2 | glmM [Metin_1086] or MetaCyc_GHL3_1106_MONOMER | -
L-glutamine:D-fructose-6-phosphate isomerase (deaminating) | L-glutamine zwitterion + beta-D-fructofuranose 6-phosphate(2-) <-> 2-ammonio-2-deoxy-D-glucopyranose 6-phosphate(1-) + L-glutamate | intracellular | 2.6.1.16 | glmS [Metin_1335] | -
D-glucosamine-6-phosphate aminohydrolase (ketol isomerizing) | H2O + 2-ammonio-2-deoxy-D-glucopyranose 6-phosphate(1-) <-> NH4(+) + beta-D-fructofuranose 6-phosphate(2-) | intracellular | 3.5.99.6 | glmS [Metin_1335] | -
alpha-D-Glucose 6-phosphate ketol-isomerase | beta-D-fructofuranose 6-phosphate(2-) <-> alpha-D-glucose 6-phosphate(2-) | intracellular | 5.3.1.9 | pgi [Metin_0228] | -
ATP:alpha-D-glucose 6-phosphotransferase | H(+) + alpha-D-glucose 6-phosphate(2-) + ADP <-> ATP + alpha-D-glucose | intracellular | 2.7.1.1, 2.7.1.2 | pfkC [Metin_0227] | -
Polyphosphate:D-glucose 6-phosphotransferase | an oligophosphate + alpha-D-glucose <-> an oligophosphate + alpha-D-glucose 6-phosphate(2-) | intracellular | 2.7.1.63 | pfkC [Metin_0227] | -

Subsystem: Amino sugar and nucleotide sugar metabolism